Cofactor and Prosthetic Group Biosynthesis in an organism or community that the file does not name
Subsystem of EaedisUSNM41457 (maureencarey/paradigm), a genome-scale metabolic model of an organism or community that the file does not name. It holds 33 reactions and 24 genes.
The model file names no subsystems; reactions are grouped by the subsystem or pathway that their identifiers have in BiGG, VMH, KEGG or MetaCyc, so a group may be only a fragment of its pathway.

1. Erythrose 4-phosphate dehydrogenase (E4PD), EC 1.2.1.72
   D-Erythrose 4-phosphate + H2O + NAD+ => 4-Phospho-D-erythronate + 2 H+ + NADH  (cytosol)
   Genes: EDEG_03190-t26_1-p1
   Rhea 12058, 12059; KEGG R01825; MetaNetX MNXR97842

2. Glutamyl-tRNA synthetase (GLUTRS), EC 6.1.1.24, 6.1.1.17
   ATP + L-Glutamate + TRNA (Glu) => AMP + L-Glutamyl-tRNA(Glu) + Diphosphate  (cytosol)
   Genes: EDEG_02238-t26_1-p1
   KEGG R05578; MetaNetX MNXR100295

3. Glutathione oxidoreductase (GTHOr), EC 1.8.1.7
   Oxidized glutathione + H+ + NADPH => 2 Reduced glutathione + NADP+  (cytosol)
   Genes: (EDEG_00754-t26_1-p1 and EDEG_01520-t26_1-p1) or EDEG_00754-t26_1-p1
   Rhea 11740, 11743; KEGG R00115; MetaNetX MNXR100098

4. Molybdopterin synthase sulfurylase (MPTSS)
   ATP + H+ + MoaD Protein with carboxylate => MoaD Protein with bound AMP + Diphosphate  (cytosol)
   Genes: EDEG_00480-t26_1-p1 or EDEG_01242-t26_1-p1
   MetaNetX MNXR101736

5. MoaD sulfuration (nadh, assumed) (MOADSUx)
   IscS with bound sulfur + MoaD Protein with bound AMP + NADH => AMP + IscS sulfur acceptor protein + MoaD Protein with thiocarboxylate + NAD+  (cytosol)
   Genes: EDEG_03309-t26_1-p1
   MetaNetX MNXR101682

6. ISC Cysteine desulfuration (ICYSDS)
   L-Cysteine + IscS sulfur acceptor protein => L-Alanine + IscS with bound sulfur  (cytosol)
   Genes: EDEG_03309-t26_1-p1
   MetaNetX MNXR100790

7. 8-amino-7-oxononanoate synthase (AOXSr), EC 2.3.1.47
   L-Alanine + H+ + Pimeloyl-CoA => 8-Amino-7-oxononanoate + CO2 + CoA  (cytosol)
   Genes: EDEG_01971-t26_1-p1
   Rhea 20712, 20713; KEGG R03210; MetaNetX MNXR95854

8. ISC [2Fe-2S] Synthesis (I2FE2SS)
   FADH2 + 2 Fe2+ + 2 IscS with bound sulfur + IscU scaffold protein => FAD + 6 H+ + 2 IscS sulfur acceptor protein + IscU with bound [2Fe-2S] cluster  (cytosol)
   Genes: (EDEG_03309-t26_1-p1 and EDEG_03892-t26_1-p1) or EDEG_03309-t26_1-p1 or EDEG_03892-t26_1-p1
   MetaNetX MNXR100767

9. ISC [2Fe-2S] Synthesis II (I2FE2SS2)
   FADH2 + 2 Fe2+ + 2 IscS with bound sulfur + IscU with bound [2Fe-2S] cluster => FAD + 6 H+ + 2 IscS sulfur acceptor protein + IscU with two bound [2Fe-2S] clusters  (cytosol)
   Genes: (EDEG_03309-t26_1-p1 and EDEG_03892-t26_1-p1) or EDEG_03309-t26_1-p1 or EDEG_03892-t26_1-p1
   MetaNetX MNXR100768

10. ISC [4Fe-4S] Reduction (I4FE4SR)
   FADH2 + 2 H+ + IscU with two bound [2Fe-2S] clusters => FAD + IscU with bound [4Fe-4S] cluster  (cytosol)
   Genes: EDEG_03892-t26_1-p1
   MetaNetX MNXR100770

11. ISC [4Fe-4S] Transfer (I4FE4ST)
   4 H+ + IscU with bound [4Fe-4S] cluster => [4Fe-4S] iron-sulfur cluster + IscU scaffold protein  (cytosol)
   Genes: EDEG_03892-t26_1-p1
   MetaNetX MNXR100771

12. ISC [2Fe-2S] regeneration (I2FE2SR)
   [2Fe-1S] desulfurated iron-sulfur cluster + IscS with bound sulfur + IscU scaffold protein => 4 H+ + IscS sulfur acceptor protein + IscU with bound [2Fe-2S] cluster  (cytosol)
   Genes: (EDEG_03309-t26_1-p1 and EDEG_03892-t26_1-p1) or EDEG_03309-t26_1-p1 or EDEG_03892-t26_1-p1
   MetaNetX MNXR100766

13. ISC [2Fe-2S] Transfer (I2FE2ST)
   4 H+ + IscU with bound [2Fe-2S] cluster => [2Fe-2S] iron-sulfur cluster + IscU scaffold protein  (cytosol)
   Genes: EDEG_03892-t26_1-p1
   MetaNetX MNXR100769

14. Thiazole phosphate synthesis (THZPSN3)
   ATP + Dehydroglycine + 1-deoxy-D-xylulose 5-phosphate + H+ + IscS with bound sulfur + NADPH => 4-Methyl-5-(2-phosphoethyl)-thiazole + AMP + CO2 + 2 H2O + IscS sulfur acceptor protein + NADP+ + Diphosphate  (cytosol)
   Genes: EDEG_01242-t26_1-p1 or EDEG_03309-t26_1-p1
   MetaNetX MNXR104861

15. NAD kinase (NADK), EC 2.7.1.23
   ATP + NAD+ => ADP + H+ + NADP+  (cytosol)
   Genes: EDEG_01388-t26_1-p1
   Rhea 18629, 18632; KEGG R00104; MetaNetX MNXR101882

16. Pantothenate synthase (PANTS), EC 6.3.2.1
   Beta-Alanine + ATP + (R)-Pantoate => AMP + H+ + (R)-Pantothenate + Diphosphate  (cytosol)
   Genes: EDEG_01278-t26_1-p1
   Rhea 10915, 10912; KEGG R02473; MetaNetX MNXR102345

17. Thiazole phosphate synthesis (THZPSN)
   ATP + L-Cysteine + 1-deoxy-D-xylulose 5-phosphate + L-Tyrosine => 4-Hydroxy-benzyl alcohol + 4-Methyl-5-(2-phosphoethyl)-thiazole + L-Alanine + AMP + CO2 + H2O + H+ + Diphosphate  (cytosol)
   Genes: EDEG_01242-t26_1-p1 or EDEG_01570-t26_1-p1 or EDEG_03309-t26_1-p1
   MetaNetX MNXR104858

18. Dephospho-CoA kinase (DPCOAK), EC 2.7.1.24
   ATP + Dephospho-CoA => ADP + CoA + H+  (cytosol)
   Genes: EDEG_02144-t26_1-p1 or EDEG_02569-t26_1-p1
   Rhea 18246, 18247; KEGG R00130; MetaNetX MNXR97762

19. Flavin reductase (FLVR), EC 1.5.1.41, 1.5.1.30
   H+ + NADPH + Riboflavin => NADP+ + Reduced riboflavin  (cytosol)
   Genes: EDEG_02680-t26_1-p1
   Rhea 19377, 19380; KEGG R05707; MetaNetX MNXR99601

20. FMN reductase (FMNRx2), EC 1.5.1.39, 1.5.1.-, 1.5.1.38
   FMN + H+ + NADPH => Reduced FMN + NADP+  (cytosol)
   Genes: EDEG_02680-t26_1-p1
   Rhea 50758, 50757; KEGG R05706; MetaNetX MNXR99597

21. 3-Oxo-glutaryl-[ACP] methyl ester reductase (OGMEACPR)
   H+ + NADPH + 3-Oxo-glutaryl-[acyl-carrier protein] methyl ester => 3-Hydroxyglutaryl-[acyl-carrier protein] methyl ester + NADP+  (cytosol)
   Genes: EDEG_02188-t26_1-p1
   MetaNetX MNXR102160

22. 3-Oxo-pimeloyl-[ACP] methyl ester reductase (OPMEACPR)
   H+ + NADPH + 3-Oxo-pimeloyl-[acyl-carrier protein] methyl ester => 3-Hydroxypimeloyl-[acyl-carrier protein] methyl ester + NADP+  (cytosol)
   Genes: EDEG_02188-t26_1-p1
   MetaNetX MNXR102207

23. Pyridoxamine 5'-phosphate oxidase (PYAM5PO), EC 1.4.3.5
   H2O + O2 + Pyridoxamine 5'-phosphate => Hydrogen peroxide + Ammonium + Pyridoxal 5'-phosphate  (cytosol)
   Genes: EDEG_03980-t26_1-p1
   Rhea 15820, 15819; KEGG R00277; MetaNetX MNXR103355

24. Dimethylallyltranstransferase (DMATT), EC 2.5.1.1
   Dimethylallyl diphosphate + Isopentenyl diphosphate => Geranyl diphosphate + Diphosphate  (cytosol)
   Genes: EDEG_03618-t26_1-p1
   Rhea 22408, 22409; KEGG R01658; MetaNetX MNXR97512

25. Geranyltranstransferase (GRTT), EC 2.5.1.10
   Geranyl diphosphate + Isopentenyl diphosphate => Farnesyl diphosphate + Diphosphate  (cytosol)
   Genes: EDEG_00372-t26_1-p1 or EDEG_03618-t26_1-p1
   Rhea 19361, 19362; KEGG R02003; MetaNetX MNXR99634

26. Undecaprenyl diphosphate synthase (UDCPDPS), EC 2.5.1.31
   Farnesyl diphosphate + 8 Isopentenyl diphosphate => 8 Diphosphate + Undecaprenyl diphosphate  (cytosol)
   Genes: EDEG_00372-t26_1-p1
   MetaNetX MNXR105043

27. FAD reductase (FADRx2), EC 1.5.1.45, 1.5.1.30
   FAD + H+ + NADPH => FADH2 + NADP+  (cytosol)
   Genes: EDEG_02680-t26_1-p1
   Rhea 30152, 30154; KEGG R09520; MetaNetX MNXR99216

28. Gamma-glutamylcysteine synthetase (GLUCYS), EC 6.3.2.2
   ATP + L-Cysteine + L-Glutamate => ADP + Gamma-L-Glutamyl-L-cysteine + H+ + Phosphate  (cytosol)
   Genes: EDEG_03465-t26_1-p1
   Rhea 13287, 13286; KEGG R00894; MetaNetX MNXR100074

29. Glutathione synthetase (GTHS), EC 6.3.2.3
   ATP + Gamma-L-Glutamyl-L-cysteine + Glycine => ADP + Reduced glutathione + H+ + Phosphate  (cytosol)
   Genes: EDEG_03602-t26_1-p1
   Rhea 13557, 13560; KEGG R00497; MetaNetX MNXR100450

30. Dihydroneopterin triphosphate pyrophosphatase (DNTPPA), EC 3.6.1.67
   2-Amino-4-hydroxy-6-(erythro-1,2,3-trihydroxypropyl)dihydropteridine triphosphate + H2O => Dihydroneopterin monophosphate + H+ + Diphosphate  (cytosol)
   Genes: EDEG_00857-t26_1-p1 or EDEG_03165-t26_1-p1
   Rhea 25302, 25304; KEGG R04638; MetaNetX MNXR97680

31. Dihydroneopterin monophosphate dephosphorylase (DNMPPA), EC 3.6.1.-
   Dihydroneopterin monophosphate + H2O => Dihydroneopterin + Phosphate  (cytosol)
   Genes: EDEG_00857-t26_1-p1 or EDEG_03165-t26_1-p1
   KEGG R04621; MetaNetX MNXR97679

32. Pyridoxine 5'-phosphate oxidase (PDX5POi), EC 1.4.3.5
   O2 + Pyridoxine 5'-phosphate => Hydrogen peroxide + Pyridoxal 5'-phosphate  (cytosol)
   Genes: EDEG_03980-t26_1-p1
   Rhea 15150, 15149; KEGG R00278; MetaNetX MNXR102438

33. O-succinylbenzoate-CoA ligase (SUCBZL), EC 6.2.1.26
   ATP + CoA + O-Succinylbenzoate => AMP + Diphosphate + O-Succinylbenzoyl-CoA  (cytosol)
   Genes: EDEG_00450-t26_1-p1
   Rhea 17011, 17010; KEGG R04030; MetaNetX MNXR104612

Genes: EDEG_03190-t26_1-p1, EDEG_02238-t26_1-p1, EDEG_00754-t26_1-p1, EDEG_01520-t26_1-p1, EDEG_03602-t26_1-p1, EDEG_03892-t26_1-p1, EDEG_03309-t26_1-p1, EDEG_00480-t26_1-p1, EDEG_01242-t26_1-p1, EDEG_01388-t26_1-p1, EDEG_01278-t26_1-p1, EDEG_01570-t26_1-p1, EDEG_00857-t26_1-p1, EDEG_03165-t26_1-p1, EDEG_02144-t26_1-p1, EDEG_02569-t26_1-p1, EDEG_02680-t26_1-p1, EDEG_02188-t26_1-p1, EDEG_03980-t26_1-p1, EDEG_00372-t26_1-p1, EDEG_01971-t26_1-p1, EDEG_03618-t26_1-p1, EDEG_03465-t26_1-p1, EDEG_00450-t26_1-p1